Bacteria_sp_5 (MetabioinfomicsLab/Sanguineti_2025_code): seed.pwy40
Organism: an organism or community that the file does not name
8 reactions and 6 genes.

reaction | equation | compartment | EC | gene rule | PMID
L-Aspartate ammonia-lyase | L-Aspartate → NH3 + Fumarate | cytosol | 4.3.1.1 | mca_mca_bin_89263_contig_146829_1779_394 | -
glutamine synthetase, putative | NH3 + ATP + Undecaprenyl-diphospho-N-acetylmuramoyl-(N-acetylglucosamine)-L-alanyl-D-glutamyl-L-lysyl-D-alanyl-D-alanine → Phosphate + H+ + ADP + Undecaprenyl-diphospho-N-acetylmuramoyl-(N-acetylglucosamine)-L-alanyl-D-glutaminyl-L-lysyl-D-alanyl-D-alanine | cytosol | 6.3.1.2 | mca_mca_bin_89263_contig_84514_591_4 | -
glutamine synthetase, putative | NH3 + ATP + Undecaprenyl-diphospho-N-acetylmuramoyl--N-acetylglucosamine-L-ala-D-glu-meso-2-6-diaminopimeloyl-D-ala-D-ala → Phosphate + H+ + ADP + Undecaprenyl-diphospho-N-acetylmuramoyl-(N-acetylglucosamine)-L-alanyl-D-glutaminyl-meso-2,6-diaminopimeloyl-D-alanyl-D-alanine | cytosol | 6.3.1.2 | mca_mca_bin_89263_contig_84514_591_4 | -
L-Glutamate:NAD+ oxidoreductase (deaminating) | H2O + NAD + L-Glutamate ⇌ H+ + NH3 + NADH + 2-Oxoglutarate | cytosol | 1.4.1.2 | mca_mca_bin_89263_contig_53128_274_1503 | -
L-Glutamate:NADP+ oxidoreductase (deaminating) | H2O + NADP + L-Glutamate ⇌ H+ + NH3 + NADPH + 2-Oxoglutarate | cytosol | 1.4.1.4 | mca_mca_bin_89263_contig_53128_280_1500 | -
L-Glutamate:ammonia ligase (ADP-forming) | NH3 + ATP + L-Glutamate → Phosphate + H+ + ADP + L-Glutamine | cytosol | 6.3.1.2 | mca_mca_bin_89263_contig_84514_591_4 | -
L-Glutamine amidohydrolase | H2O + L-Glutamine → NH3 + L-Glutamate | cytosol | 6.3.5.5, 2.7.2.9 | mca_mca_bin_89263_contig_75487_1895_555 | -
glutamate racemase | L-Glutamate ⇌ D-Glutamate | cytosol | 5.1.1.3 | mca_mca_bin_89263_contig_97926_538_1275 | -

Genes: mca_mca_bin_89263_contig_53128_274_1503, mca_mca_bin_89263_contig_53128_280_1500, mca_mca_bin_89263_contig_84514_591_4, mca_mca_bin_89263_contig_75487_1895_555, mca_mca_bin_89263_contig_97926_538_1275, mca_mca_bin_89263_contig_146829_1779_394